Histidine metabolism - Rhodococcus sp. H-CA8f
KEGG pathway rhoh00340
Organism: Rhodococcus sp. H-CA8f (Prokaryotes > Bacteria > Actinomycetota > Rhodococcus)
Genes are placed on KEGG's reference pathway by orthology. The organism may not use every step.
Only part of this genome's gene assignments is listed here.
Class: Metabolism > Amino acid metabolism

[Histidine biosynthesis, PRPP => histidine (module M00026, complete in this genome)]
1) 5-Phospho-alpha-D-ribose 1-diphosphate <=> 1-(5-Phospho-D-ribosyl)-ATP. 1-(5-Phospho-D-ribosyl)-ATP + Diphosphate <=> ATP + 5-Phospho-alpha-D-ribose 1-diphosphate (R01071, EC 2.4.2.17). Catalysed by ATP phosphoribosyltransferase: CPI83_14145.
2) 1-(5-Phospho-D-ribosyl)-ATP => Phosphoribosyl-AMP. 1-(5-Phospho-D-ribosyl)-ATP + H2O <=> Phosphoribosyl-AMP + Diphosphate (R04035, EC 3.6.1.31). Catalysed by phosphoribosyl-ATP pyrophosphohydrolase: CPI83_14140.
3) Phosphoribosyl-AMP => 5-(5-Phospho-D-ribosylaminoformimino)-1-(5-phosphoribosyl)-imidazole-4-carboxamide. Phosphoribosyl-AMP + H2O <=> 5-(5-Phospho-D-ribosylaminoformimino)-1-(5-phosphoribosyl)-imidazole-4-carboxamide (R04037, EC 3.5.4.19). Catalysed by phosphoribosyl-AMP cyclohydrolase: CPI83_13065.
4) 5-(5-Phospho-D-ribosylaminoformimino)-1-(5-phosphoribosyl)-imidazole-4-carboxamide <=> N-(5'-Phospho-D-1'-ribulosylformimino)-5-amino-1-(5''-phospho-D-ribosyl)-4-imidazolecarboxamide (R04640, EC 5.3.1.16). Catalysed by phosphoribosyl isomerase A: CPI83_13035.
5) N-(5'-Phospho-D-1'-ribulosylformimino)-5-amino-1-(5''-phospho-D-ribosyl)-4-imidazolecarboxamide => D-erythro-1-(Imidazol-4-yl)glycerol 3-phosphate. N-(5'-Phospho-D-1'-ribulosylformimino)-5-amino-1-(5''-phospho-D-ribosyl)-4-imidazolecarboxamide + L-Glutamine <=> D-erythro-1-(Imidazol-4-yl)glycerol 3-phosphate + 1-(5'-Phosphoribosyl)-5-amino-4-imidazolecarboxamide + L-Glutamate (R04558, EC 4.3.2.10). Catalysed by imidazole glycerol-phosphate synthase subunit HisF: CPI83_13045; imidazole glycerol-phosphate synthase subunit HisH: CPI83_13025.
6) D-erythro-1-(Imidazol-4-yl)glycerol 3-phosphate => 3-(Imidazol-4-yl)-2-oxopropyl phosphate. D-erythro-1-(Imidazol-4-yl)glycerol 3-phosphate <=> 3-(Imidazol-4-yl)-2-oxopropyl phosphate + H2O (R03457, EC 4.2.1.19). Catalysed by imidazoleglycerol-phosphate dehydratase: CPI83_13015.
7) 3-(Imidazol-4-yl)-2-oxopropyl phosphate <=> L-Histidinol phosphate. L-Histidinol phosphate + 2-Oxoglutarate <=> 3-(Imidazol-4-yl)-2-oxopropyl phosphate + L-Glutamate (R03243, EC 2.6.1.9). Catalysed by histidinol-phosphate aminotransferase: CPI83_04680, CPI83_11945, CPI83_13010, hisC (CPI83_27425).
8) L-Histidinol phosphate => L-Histidinol. L-Histidinol phosphate + H2O <=> L-Histidinol + Orthophosphate (R03013, EC 3.1.3.15). Catalysed by histidinol-phosphatase (PHP family): CPI83_01460; histidinol-phosphatase: hisN (CPI83_18060).
9) L-Histidinol => L-Histidinal. L-Histidinol + NAD+ <=> L-Histidinal + NADH + H+ (R03012, EC 1.1.1.23). Catalysed by histidinol dehydrogenase: hisD (CPI83_13005).
10) L-Histidinal => L-Histidine. L-Histidinal + H2O + NAD+ <=> L-Histidine + NADH + H+ (R01163, EC 1.1.1.23). Catalysed by histidinol dehydrogenase: hisD.

[Histidine degradation, histidine => N-formiminoglutamate => glutamate (module M00045, complete in this genome)]
1) L-Histidine => Urocanate. L-Histidine <=> Urocanate + Ammonia (R01168, EC 4.3.1.3). Catalysed by histidine ammonia-lyase: hutH (CPI83_04685).
2) Urocanate => 4-Imidazolone-5-propanoate. 4-Imidazolone-5-propanoate <=> Urocanate + H2O (R02914, EC 4.2.1.49). Catalysed by urocanate hydratase: CPI83_04665.
3) 4-Imidazolone-5-propanoate => N-Formimino-L-glutamate. 4-Imidazolone-5-propanoate + H2O <=> N-Formimino-L-glutamate (R02288, EC 3.5.2.7). Catalysed by imidazolonepropionase: CPI83_04660.
4) N-Formimino-L-glutamate => N-Formyl-L-glutamate. Reaction R02286.
5) N-Formyl-L-glutamate => L-Glutamate. Reaction R00525.
  Alternative to steps 4-5: N-Formimino-L-glutamate => L-Glutamate. N-Formimino-L-glutamate + H2O <=> L-Glutamate + Formamide (R02285, EC 3.5.3.8). Catalysed by formiminoglutamase: hutG (CPI83_04655).

[Ergothioneine biosynthesis, bacteria, histidine => ergothioneine (module M01062, partly present)]
1) L-Glutamate + L-Cysteine => gamma-L-Glutamyl-L-cysteine. ATP + L-Glutamate + L-Cysteine <=> ADP + Orthophosphate + gamma-L-Glutamyl-L-cysteine (R00894, EC 6.3.2.2). Catalysed by glutamate---cysteine ligase: egtA (CPI83_08630).
2) New starting compound: L-Histidine => Hercynine. L-Histidine + 3 S-Adenosyl-L-methionine + H+ <=> Hercynine + 3 S-Adenosyl-L-homocysteine (R01169, EC 2.1.1.44). Catalysed by L-histidine Nalpha-methyltransferase: egtD (CPI83_08645).
3) gamma-L-Glutamyl-L-cysteine + Hercynine => gamma-L-Glutamyl-S-(hercyn-2-yl)-L-cysteine S-oxide. Hercynine + gamma-L-Glutamyl-L-cysteine + Oxygen <=> gamma-L-Glutamyl-S-(hercyn-2-yl)-L-cysteine S-oxide + H2O (R11013, EC 1.14.99.50). Catalysed by gamma-glutamyl hercynylcysteine S-oxide synthase: CPI83_08635.
4) gamma-L-Glutamyl-S-(hercyn-2-yl)-L-cysteine S-oxide => S-(Hercyn-2-yl)-L-cysteine S-oxide. gamma-L-Glutamyl-S-(hercyn-2-yl)-L-cysteine S-oxide + H2O <=> S-(Hercyn-2-yl)-L-cysteine S-oxide + L-Glutamate (R11021, EC 3.5.1.118). Catalysed by gamma-glutamyl hercynylcysteine S-oxide hydrolase: egtC (CPI83_08640).
5) S-(Hercyn-2-yl)-L-cysteine S-oxide => Ergothioneine. Reaction R11023.

[Further reactions]
  Imidazole-4-acetaldehyde => Imidazole-4-acetate. Imidazole-4-acetaldehyde + NAD+ + H2O <=> Imidazole-4-acetate + NADH + H+ (R04065, EC 1.2.1.3). Catalysed by aldehyde dehydrogenase (NAD+): CPI83_13165, CPI83_23760, CPI83_26290.

[Modules complete in this genome]
  Histidine biosynthesis, PRPP => histidine (M00026)
  Histidine degradation, histidine => N-formiminoglutamate => glutamate (M00045)
